isopropanol biosynthesis (engineered) in an organism or community that the file does not name
Subsystem of GCA_030296915.1 (dienerlab/2026_strain_course), a genome-scale metabolic model of an organism or community that the file does not name. It holds 24 reactions and 5 genes.

1. Succinyl-CoA:acetyl-CoA C-acyltransferase, EC 2.3.1.16, 2.3.1.9
   CoA + 3-Oxoadipyl-CoA => Acetyl-CoA + Succinyl-CoA  (cytosol)
   Genes: AP028031_1_1643

2. Acetyl-CoA:acetyl-CoA C-acetyltransferase, EC 2.3.1.16, 2.3.1.9
   2 Acetyl-CoA <=> CoA + Acetoacetyl-CoA  (cytosol)
   Genes: AP028031_1_1643

3. Acetoacetyl-CoA hydrolase, EC 3.1.2.11
   H2O + Acetoacetyl-CoA => H+ + CoA + Acetoacetate  (cytosol)
   Genes: AP028031_1_1281 and AP028031_1_1282

4. acetyl-CoA:propanoyl-CoA 2-C-acetyltransferase, EC 2.3.1.16, 2.3.1.9
   Acetyl-CoA + Propionyl-CoA <=> CoA + 2-Methylacetoacetyl-CoA  (cytosol)
   Genes: AP028031_1_1643

5. butanoyl-CoA:acetyl-CoA C-butanoyltransferase, EC 2.3.1.16, 2.3.1.9
   Acetyl-CoA + Butyryl-CoA <=> CoA + 3-Oxohexanoyl-CoA  (cytosol)
   Genes: AP028031_1_1643

6. Octanoyl-CoA:acetyl-CoA C-acyltransferase, EC 2.3.1.16, 2.3.1.9
   Acetyl-CoA + Octanoyl-CoA <=> CoA + 3-Oxodecanoyl-CoA  (cytosol)
   Genes: AP028031_1_1643

7. myristoyl-CoA:acetylCoA C-myristoyltransferase, EC 2.3.1.16, 2.3.1.9
   Acetyl-CoA + Myristoyl-CoA <=> CoA + 3-Oxopalmitoyl-CoA  (cytosol)
   Genes: AP028031_1_1643

8. Decanoyl-CoA:acetyl-CoA C-acyltransferase, EC 2.3.1.16, 2.3.1.9
   Acetyl-CoA + Decanoyl-CoA <=> CoA + 3-Oxododecanoyl-CoA  (cytosol)
   Genes: AP028031_1_1643

9. Hexanoyl-CoA:acetyl-CoA C-acyltransferase, EC 2.3.1.16, 2.3.1.9
   Acetyl-CoA + Hexanoyl-CoA <=> CoA + 3-Oxooctanoyl-CoA  (cytosol)
   Genes: AP028031_1_1643

10. rxn03796, EC 2.3.1.16, 2.3.1.9
   CoA + Benzoyl acetyl-CoA <=> H+ + Acetyl-CoA + Benzoyl-CoA  (cytosol)
   Genes: AP028031_1_1643

11. Acyl-CoA:acetyl-CoA C-acyltransferase, EC 2.3.1.16, 2.3.1.9
   Acetyl-CoA + Acyl-CoA <=> CoA + 3-Oxoacyl-CoA  (cytosol)
   Genes: AP028031_1_1643

12. pyruvate ferredoxin oxidoreductase, EC 1.2.7.1
   H+ + CO2 + Acetyl-CoA + 2 Reducedferredoxin <=> Pyruvate + CoA + 2 Oxidizedferredoxin  (cytosol)
   Genes: AP028031_1_1271 and AP028031_1_1272

13. PDH2, EC 1.2.7.1
   2 H+ + Pyruvate + CoA + FMN => CO2 + Acetyl-CoA + FMNH2  (cytosol)
   Genes: AP028031_1_1271 and AP028031_1_1272

14. Lauroyl-CoA:acetyl-CoA C-acyltransferase, EC 2.3.1.16, 2.3.1.9
   Acetyl-CoA + Lauroyl-CoA <=> CoA + 3-Oxotetradecanoyl-CoA  (cytosol)
   Genes: AP028031_1_1643

15. rxn07681, EC 2.3.1.16, 2.3.1.9
   Acetyl-CoA + OPC6-CoA <=> CoA + 3-Oxo-OPC8-CoA  (cytosol)
   Genes: AP028031_1_1643

16. rxn07685, EC 2.3.1.16, 2.3.1.9
   Acetyl-CoA + OPC4-CoA <=> CoA + 3-Oxo-OPC6-CoA  (cytosol)
   Genes: AP028031_1_1643

17. rxn07689, EC 2.3.1.16, 2.3.1.9
   Acetyl-CoA + (+)-7-Isojasmonic acid CoA <=> CoA + 3-Oxo-OPC4-CoA  (cytosol)
   Genes: AP028031_1_1643

18. rxn07727, EC 2.3.1.16, 2.3.1.9
   Acetyl-CoA + (4Z,7Z,10Z,13Z,16Z,19Z)-Docosahexaenoyl-CoA <=> CoA + (6Z,9Z,12Z,15Z,18Z,21Z)-3-Oxotetracosahexa-6,9,12,15,18,21-enoyl-CoA  (cytosol)
   Genes: AP028031_1_1643

19. rxn07743, EC 2.3.1.16, 2.3.1.9
   Acetyl-CoA + (4Z,7Z,10Z,13Z,16Z)-Docosapentaenoyl-CoA <=> CoA + (6Z,9Z,12Z,15Z,18Z)-3-Oxotetracosapenta-6,9,12,15,18-enoyl-CoA  (cytosol)
   Genes: AP028031_1_1643

20. 7-methyl-3-oxo-6-octenoyl-CoA:acetyl-CoA C-acyltransferase, EC 2.3.1.16, 2.3.1.9
   CoA + 7-Methyl-3-oxo-6-octenoyl-CoA <=> Acetyl-CoA + 5-Methylhex-4-enoyl-CoA  (cytosol)
   Genes: AP028031_1_1643

21. 3-methylcrotonyl-CoA:acetyl-CoA C-acyltransferase, EC 2.3.1.16, 2.3.1.9
   CoA + 5-Methyl-3-oxo-4-hexenoyl-CoA <=> H+ + Acetyl-CoA + Dimethylacryloyl-CoA  (cytosol)
   Genes: AP028031_1_1643

22. 2-oxobutanoate:ferredoxin 2-oxidoreductase (CoA-propionylating), EC 1.2.7.1
   CoA + 2-Oxobutyrate + 2 Oxidizedferredoxin => H+ + CO2 + Propionyl-CoA + 2 Reducedferredoxin  (cytosol)
   Genes: AP028031_1_1272

23. acetyl-CoA C-acyltransferase, putative / 3-ketoacyl-CoA thiolase, putative, EC 2.3.1.16, 2.3.1.9
   CoA + 3alpha,7alpha-Dihydroxy-5beta-24-oxocholestanoyl-CoA => Propionyl-CoA + Chenodeoxyglycocholoyl-CoA  (cytosol)
   Genes: AP028031_1_1643

24. 3-ketoacyl-CoA thiolase, EC 2.3.1.16, 2.3.1.9
   CoA + 3-Oxostearoyl-CoA => H+ + Acetyl-CoA + Palmitoyl-CoA  (cytosol)
   Genes: AP028031_1_1643

Genes: AP028031_1_1643, AP028031_1_1281, AP028031_1_1282, AP028031_1_1271, AP028031_1_1272